Phenylalanine, tyrosine and tryptophan biosynthesis in Gardnerella vaginalis
Subsystem of 2702.103 (emmamglass/bacterialvaginosis_interactions), a genome-scale metabolic model of Gardnerella vaginalis. It holds 14 reactions and 14 genes.
The model file names no subsystems; reactions are grouped by the subsystem or pathway that their identifiers have in BiGG, VMH, KEGG or MetaCyc, so a group may be only a fragment of its pathway.
Identifiers like daa:AKL17_1428 are KEGG genes, often of other species, which seem to stand in for this genome's matching genes.

reaction | equation | compartment | EC | gene rule | PMID
rxn38274_c: ANPRT | Anthranilate + PRPP => N-5-phosphoribosyl-anthranilate + PPi + H+ | cytosol | 2.4.2.18 | daa:AKL17_1428 | -
rxn02508_c: N-(5-Phospho-beta-D-ribosyl)anthranilate ketol-isomerase | N-5-phosphoribosyl-anthranilate <=> 1-(2-carboxyphenylamino)-1-deoxyribulose 5-phosphate | cytosol | 5.3.1.24 | - | -
rxn02507_c: 1-(2-Carboxyphenylamino)-1-Deoxy-D-Ribulose-5-Phosphate Carboxy-Lyase(Cyclizing) | 1-(2-carboxyphenylamino)-1-deoxyribulose 5-phosphate + H+ => H2O + CO2 + Indoleglycerol phosphate | cytosol | 4.1.1.48 | - | -
rxn38069_c: Dahpsyn-Rxn.N | H2O + Phosphoenolpyruvate + D-Erythrose4-phosphate => DAHP + Phosphate | cytosol | 2.5.1.54, 4.1.2.15 | gvg:HMPREF0421_20347 | -
rxn32559_c: 3-Dehydroquinate-Synthase-Rxn.D | DAHP => Phosphate + 5-Dehydroquinate | cytosol | 4.2.3.4 | gvh:HMPREF9231_0450 | -
rxn30580_c: 3-DEHYDROQUINATE-DEHYDRATASE-RXN | 5-Dehydroquinate <=> H2O + 3-Dehydroshikimate | cytosol | 4.2.1.10 | gvh:HMPREF9231_0451 | -
rxn27110_c: Shikimate 5-Dehydrogenase | Shikimate + NADP <=> 3-Dehydroshikimate + NADPH + H+ | cytosol | 1.1.1.25, 1.1.1.282 | gvg:HMPREF0421_20764 or ptp:RCA23_c30470 | -
rxn19253_c: L-Arogenate hydro-lyase (decarboxylating) | Pretyrosine + H+ => H2O + CO2 + L-Phenylalanine | cytosol | 4.2.1.51, 4.2.1.91 | bbay:A4V04_08065 or vbr:A6E01_16510 or gvh:HMPREF9231_0415 | -
rxn38710_c: ATP:shikimate 3-phosphotransferase | ATP + Shikimate <=> ADP + H+ + 3-phosphoshikimate | cytosol | 2.7.1.71 | gvh:HMPREF9231_0450 | -
rxn33166_c: 3-Phosphoshikimate 1-Carboxyvinyltransferase | 3-phosphoshikimate + Phosphoenolpyruvate => Phosphate + 5-O--1-Carboxyvinyl-3-phosphoshikimate | cytosol | 2.5.1.19 | gvh:HMPREF9231_0977 | -
rxn32460_c: Chorismate Synthase | 5-O--1-Carboxyvinyl-3-phosphoshikimate => Phosphate + Chorismate | cytosol | 4.2.3.5 | gvh:HMPREF9231_0449 | -
rxn33299_c: Chorismate Mutase | Chorismate => Prephenate | cytosol | 5.4.99.5 | jar:G7057_06415 or gvh:HMPREF9231_1339 or gvh:HMPREF9231_0415 | -
rxn33078_c: Prephenate Dehydrogenase | NAD + Prephenate => NADH + CO2 + p-hydroxyphenylpyruvate | cytosol | 1.3.1.12 | gvh:HMPREF9231_0416 | -
rxn33346_c: Prephenate Dehydratase | H+ + Prephenate => H2O + CO2 + Phenylpyruvate | cytosol | 4.2.1.51, 4.2.1.91 | bbay:A4V04_08065 or vbr:A6E01_16510 or gvh:HMPREF9231_0415 | -